Cardiolipin Biosynthesis CL(13:0/13:0/16:0/18:0) (SMP0665614)

Organism: Rattus norvegicus
Category: Metabolite Pathway / Metabolic
Propagated by homology from SMP0225103

Summary:
Cardiolipin (CL) is an important component of the inner mitochondrial membrane where it constitutes about 20% of the total lipid composition. It is essential for the optimal function of numerous enzymes that are involved in mitochondrial energy metabolism (Wikipedia). Cardiolipin biosynthesis occurs mainly in the mitochondria, but there also exists an alternative synthesis route for CDP-diacylglycerol that takes place in the endoplasmic reticulum. This second route may supplement this pathway. All membrane-localized enzymes are coloured dark green in the image. First, dihydroxyacetone phosphate (or glycerone phosphate) from glycolysis is used by the cytosolic enzyme glycerol-3-phosphate dehydrogenase [NAD(+)] to synthesize sn-glycerol 3-phosphate. Second, the mitochondrial outer membrane enzyme glycerol-3-phosphate acyltransferase esterifies an acyl-group to the sn-1 position of sn-glycerol 3-phosphate to form 1-acyl-sn-glycerol 3-phosphate (lysophosphatidic acid or LPA). Third, the enzyme 1-acyl-sn-glycerol-3-phosphate acyltransferase converts LPA into phosphatidic acid (PA or 1,2-diacyl-sn-glycerol 3-phosphate) by esterifying an acyl-group to the sn-2 position of the glycerol backbone. PA is then transferred to the inner mitochondrial membrane to continue cardiolipin synthesis. Fourth, magnesium-dependent phosphatidate cytidylyltransferase catalyzes the conversion of PA into CDP-diacylglycerol. Fifth, CDP-diacylglycerol--glycerol-3-phosphate 3-phosphatidyltransferase synthesizes phosphatidylglycerophosphate (PGP). Sixth, phosphatidylglycerophosphatase and protein-tyrosine phosphatase dephosphorylates PGP to form phosphatidylglycerol (PG). Last, cardiolipin synthase catalyzes the synthesis of cardiolipin by transferring a phosphatidyl group from a second CDP-diacylglycerol to PG. It requires a divalent metal cation cofactor.

References:
PMID 15057822, PMID 22673903, PMID 15489334, PMID 15632090